reduced_model_S27 (LewisLabUCSD/iCHO3K): GLYCEROLIPID METABOLISM
Organism: an organism or community that the file does not name
9 reactions and 20 genes.

1. 1-acylglycerol-3-phosphate O-acyltransferase 1 (AGPAT1)
   rtotal2coa c + lysophosphatidic acid => coenzyme a + phosphatidate(2-)  (cytosol)
   Genes: Agpat1 or Agpat2 or Agpat3 or Agpat4 or Agpat5 or Gpat4

2. phosphatidic acid phosphatase (PPAP)
   h2o + phosphatidate(2-) => phosphate + Diacylglycerol  (cytosol)
   Genes: Plpp3 or Plpp1 or Plpp2 or Plpp5

3. diacylglycerol acyltransferase (DGAT)
   Diacylglycerol + rtotal3coa c => coenzyme a + triglyceride  (cytosol)
   Genes: Dgat2 or Dgat1

4. Triacylglycerol Lipase (LPS)
   h2o + triglyceride => proton + Diacylglycerol + r total 3 position  (cytosol)
   Genes: Lpl or Pnpla3 or Pnpla2

5. lipase (LPS2)
   h2o + Diacylglycerol => proton + monoacylglycerol 2 + rtotal c  (cytosol)
   Genes: Lipe

6. Acylglycerol Lipase (LPS3)
   h2o + monoacylglycerol 2 => proton + glycerol + r total 2 position  (cytosol)
   Genes: Lipe

7. Glyceraldehyde oxidoreductase (NADP) (r0245)
   nicotinamide adenine dinucleotide phosphate + glycerol <=> proton + nicotinamide adenine dinucleotide phosphate - reduced + d-glyceraldehyde  (cytosol)
   Genes: Akr1a1 or Akr1b1 or Akr1b8

8. dihydroxyacetone phosphate acyltransferase (DHAPA)
   dihydroxyacetone phosphate + rtotalcoa c => coenzyme a + Dihydroxyacetone phosphate acyl ester  (cytosol)
   Genes: Gnpat

9. Triacylglycerol Lipase, extracellular (LPSe)
   h2o + triglyceride => proton + Diacylglycerol + r total 3 position  (extracellular space)
   Genes: Lpl or Lipe